NT5042 (franciscozorrilla/melanie_screen_GEMs): Murein Biosynthesis
Organism: an organism or community that the file does not name
3 reactions and 3 genes.
The model file names no subsystems; reactions are grouped by the subsystem or pathway that their identifiers have in BiGG, VMH, KEGG or MetaCyc, so a group may be only a fragment of its pathway.

reaction | equation | compartment | EC | gene rule | PMID
Murein polymerizing transglycosylase | 2 Undecaprenyl-diphospho-N-acetylmuramoyl-(N-acetylglucosamine)-L-ala-D-glu-meso-2,6-diaminopimeloyl-D-ala-D-ala [cytosol] => 2 H+ [cytosol] + 2 Undecaprenyl diphosphate [cytosol] + Two linked disacharide pentapeptide murein units (uncrosslinked, middle of chain) [periplasm] | several | - | NC_014334_2_1137 or NC_014334_2_1569 | -
Murein D,D-carboxypeptidase (murein5p5p) (periplasm) | H2O + Two linked disacharide pentapeptide murein units (uncrosslinked, middle of chain) => D-Alanine + Two linked disacharide pentapeptide and tetrapeptide murein units (uncrosslinked, middle of chain) | periplasm | 3.4.16.4 | NC_014334_2_234 | -
Murein D,D-carboxypeptidase (murein5p4p) (periplasm) | H2O + Two linked disacharide pentapeptide and tetrapeptide murein units (uncrosslinked, middle of chain) => D-Alanine + Two linked disacharide tetrapeptide murein units (uncrosslinked, middle of chain) | periplasm | 3.4.16.4 | NC_014334_2_234 | -